ecMouseGEM (ecModels, model): Carnitine shuttle (mitochondrial) (part 1 of 3)
Organism: an organism that the file does not name
431 reactions and 11 genes.

reaction | equation | compartment | EC | gene rule | PMID
MA-R00160 | L-carnitine [cytosol] + O-butanoylcarnitine [mitochondria] → L-carnitine [mitochondria] + O-butanoylcarnitine [cytosol] | several | - | Slc25a20 | -
MA-R00162 | L-carnitine [mitochondria] + L-octanoylcarnitine [cytosol] → L-carnitine [cytosol] + L-octanoylcarnitine [mitochondria] | several | - | Slc25a20 | -
MA-R02596 | L-carnitine [cytosol] + O-propanoylcarnitine [mitochondria] → L-carnitine [mitochondria] + O-propanoylcarnitine [cytosol] | several | - | Slc25a20 or Slc25a29 | -
MA-R02592 | L-carnitine [mitochondria] + O-acetylcarnitine [cytosol] → L-carnitine [cytosol] + O-acetylcarnitine [mitochondria] | several | - | Slc25a20 or Slc25a29 | -
MA-R02603 | dodecanoylcarnitine [mitochondria] + L-carnitine [cytosol] → dodecanoylcarnitine [cytosol] + L-carnitine [mitochondria] | several | - | Slc22a1 or Slc22a27 or Slc22a28 or Slc22a29 or Slc22a30 or Slc22a4 or Slc25a20 or Slc25a29 | -
MA-R02603_REV: (reversible) | dodecanoylcarnitine [cytosol] + L-carnitine [mitochondria] → dodecanoylcarnitine [mitochondria] + L-carnitine [cytosol] | several | - | Slc22a1 or Slc22a27 or Slc22a28 or Slc22a29 or Slc22a30 or Slc22a4 or Slc25a20 or Slc25a29 | -
arm_MA-R02604: (arm) | CoA + dodecanoylcarnitine → pmet_MA-R02604 | mitochondria | - | Cpt2 or Crat | -
MA-R02604No1: (No1) | 2.8461e-06 prot_P52825 [cytosol] + pmet_MA-R02604 [mitochondria] → lauroyl-CoA [mitochondria] + L-carnitine [mitochondria] | several | - | Cpt2 | -
arm_MA-R02604_REV: (reversible) (arm) | lauroyl-CoA + L-carnitine → pmet_MA-R02604_REV | mitochondria | - | Cpt2 or Crat | -
MA-R02604_REVNo1: (reversible) (No1) | 2.8461e-06 prot_P52825 [cytosol] + pmet_MA-R02604_REV [mitochondria] → CoA [mitochondria] + dodecanoylcarnitine [mitochondria] | several | - | Cpt2 | -
MA-R02604_REVNo2: (reversible) (No2) | 2.8461e-06 prot_P47934 [cytosol] + pmet_MA-R02604_REV [mitochondria] → CoA [mitochondria] + dodecanoylcarnitine [mitochondria] | several | - | Crat | -
MA-R02600 | L-carnitine [mitochondria] + malonyl-carnitin [cytosol] → L-carnitine [cytosol] + malonyl-carnitin [mitochondria] | several | - | Slc22a1 or Slc22a27 or Slc22a28 or Slc22a29 or Slc22a30 or Slc22a4 or Slc25a20 or Slc25a29 | -
MA-R02606 | L-carnitine [cytosol] + tridecanoylcarnitine [mitochondria] → L-carnitine [mitochondria] + tridecanoylcarnitine [cytosol] | several | - | Slc22a1 or Slc22a27 or Slc22a28 or Slc22a29 or Slc22a30 or Slc22a4 or Slc25a20 or Slc25a29 | -
MA-R02667 | (9E)-octadecenoylcarnitine [cytosol] + L-carnitine [mitochondria] → (9E)-octadecenoylcarnitine [mitochondria] + L-carnitine [cytosol] | several | - | Slc22a1 or Slc22a27 or Slc22a28 or Slc22a29 or Slc22a30 or Slc22a4 or Slc25a20 or Slc25a29 | -
MA-R02667_REV: (reversible) | (9E)-octadecenoylcarnitine [mitochondria] + L-carnitine [cytosol] → (9E)-octadecenoylcarnitine [cytosol] + L-carnitine [mitochondria] | several | - | Slc22a1 or Slc22a27 or Slc22a28 or Slc22a29 or Slc22a30 or Slc22a4 or Slc25a20 or Slc25a29 | -
MA-R02673 | (6Z,9Z)-octadecadienoylcarnitine [cytosol] + L-carnitine [mitochondria] → (6Z,9Z)-octadecadienoylcarnitine [mitochondria] + L-carnitine [cytosol] | several | - | Slc22a1 or Slc22a27 or Slc22a28 or Slc22a29 or Slc22a30 or Slc22a4 or Slc25a20 or Slc25a29 | -
MA-R02673_REV: (reversible) | (6Z,9Z)-octadecadienoylcarnitine [mitochondria] + L-carnitine [cytosol] → (6Z,9Z)-octadecadienoylcarnitine [cytosol] + L-carnitine [mitochondria] | several | - | Slc22a1 or Slc22a27 or Slc22a28 or Slc22a29 or Slc22a30 or Slc22a4 or Slc25a20 or Slc25a29 | -
MA-R02691 | (8Z,11Z)-eicosadienoylcarnitine [cytosol] + L-carnitine [mitochondria] → (8Z,11Z)-eicosadienoylcarnitine [mitochondria] + L-carnitine [cytosol] | several | - | Slc22a1 or Slc22a27 or Slc22a28 or Slc22a29 or Slc22a30 or Slc22a4 or Slc25a20 or Slc25a29 | -
MA-R02691_REV: (reversible) | (8Z,11Z)-eicosadienoylcarnitine [mitochondria] + L-carnitine [cytosol] → (8Z,11Z)-eicosadienoylcarnitine [cytosol] + L-carnitine [mitochondria] | several | - | Slc22a1 or Slc22a27 or Slc22a28 or Slc22a29 or Slc22a30 or Slc22a4 or Slc25a20 or Slc25a29 | -
MA-R02695 | (5Z,8Z,11Z)-eicosatrienoylcarnitine [cytosol] + L-carnitine [mitochondria] → (5Z,8Z,11Z)-eicosatrienoylcarnitine [mitochondria] + L-carnitine [cytosol] | several | - | Slc22a1 or Slc22a27 or Slc22a28 or Slc22a29 or Slc22a30 or Slc22a4 or Slc25a20 or Slc25a29 | -
MA-R02695_REV: (reversible) | (5Z,8Z,11Z)-eicosatrienoylcarnitine [mitochondria] + L-carnitine [cytosol] → (5Z,8Z,11Z)-eicosatrienoylcarnitine [cytosol] + L-carnitine [mitochondria] | several | - | Slc22a1 or Slc22a27 or Slc22a28 or Slc22a29 or Slc22a30 or Slc22a4 or Slc25a20 or Slc25a29 | -
MA-R02715 | (6Z,9Z,12Z,15Z)-octadecatetraenoylcarnitine [cytosol] + L-carnitine [mitochondria] → (6Z,9Z,12Z,15Z)-octadecatetraenoylcarnitine [mitochondria] + L-carnitine [cytosol] | several | - | Slc22a1 or Slc22a27 or Slc22a28 or Slc22a29 or Slc22a30 or Slc22a4 or Slc25a20 or Slc25a29 | -
MA-R02715_REV: (reversible) | (6Z,9Z,12Z,15Z)-octadecatetraenoylcarnitine [mitochondria] + L-carnitine [cytosol] → (6Z,9Z,12Z,15Z)-octadecatetraenoylcarnitine [cytosol] + L-carnitine [mitochondria] | several | - | Slc22a1 or Slc22a27 or Slc22a28 or Slc22a29 or Slc22a30 or Slc22a4 or Slc25a20 or Slc25a29 | -
MA-R02718 | (8Z,11Z,14Z,17Z)-eicosatetraenoylcarnitine [cytosol] + L-carnitine [mitochondria] → (8Z,11Z,14Z,17Z)-eicosatetraenoylcarnitine [mitochondria] + L-carnitine [cytosol] | several | - | Slc22a1 or Slc22a27 or Slc22a28 or Slc22a29 or Slc22a30 or Slc22a4 or Slc25a20 or Slc25a29 | -
MA-R02718_REV: (reversible) | (8Z,11Z,14Z,17Z)-eicosatetraenoylcarnitine [mitochondria] + L-carnitine [cytosol] → (8Z,11Z,14Z,17Z)-eicosatetraenoylcarnitine [cytosol] + L-carnitine [mitochondria] | several | - | Slc22a1 or Slc22a27 or Slc22a28 or Slc22a29 or Slc22a30 or Slc22a4 or Slc25a20 or Slc25a29 | -
MA-R02722 | (5Z,8Z,11Z,14Z,17Z)-eicosapentaenoylcarnitine [cytosol] + L-carnitine [mitochondria] → (5Z,8Z,11Z,14Z,17Z)-eicosapentaenoylcarnitine [mitochondria] + L-carnitine [cytosol] | several | - | Slc22a1 or Slc22a27 or Slc22a28 or Slc22a29 or Slc22a30 or Slc22a4 or Slc25a20 or Slc25a29 | -
MA-R02722_REV: (reversible) | (5Z,8Z,11Z,14Z,17Z)-eicosapentaenoylcarnitine [mitochondria] + L-carnitine [cytosol] → (5Z,8Z,11Z,14Z,17Z)-eicosapentaenoylcarnitine [cytosol] + L-carnitine [mitochondria] | several | - | Slc22a1 or Slc22a27 or Slc22a28 or Slc22a29 or Slc22a30 or Slc22a4 or Slc25a20 or Slc25a29 | -
MA-R02727 | (7Z,10Z,13Z,16Z,19Z)-docosapentaenoylcarnitine [cytosol] + L-carnitine [mitochondria] → (7Z,10Z,13Z,16Z,19Z)-docosapentaenoylcarnitine [mitochondria] + L-carnitine [cytosol] | several | - | Slc22a1 or Slc22a27 or Slc22a28 or Slc22a29 or Slc22a30 or Slc22a4 or Slc25a20 or Slc25a29 | -
MA-R02727_REV: (reversible) | (7Z,10Z,13Z,16Z,19Z)-docosapentaenoylcarnitine [mitochondria] + L-carnitine [cytosol] → (7Z,10Z,13Z,16Z,19Z)-docosapentaenoylcarnitine [cytosol] + L-carnitine [mitochondria] | several | - | Slc22a1 or Slc22a27 or Slc22a28 or Slc22a29 or Slc22a30 or Slc22a4 or Slc25a20 or Slc25a29 | -
MA-R02734 | (11Z,14Z,17Z)-eicosatrienoylcarnitine [cytosol] + L-carnitine [mitochondria] → (11Z,14Z,17Z)-eicosatrienoylcarnitine [mitochondria] + L-carnitine [cytosol] | several | - | Slc22a1 or Slc22a27 or Slc22a28 or Slc22a29 or Slc22a30 or Slc22a4 or Slc25a20 or Slc25a29 | -
MA-R02734_REV: (reversible) | (11Z,14Z,17Z)-eicosatrienoylcarnitine [mitochondria] + L-carnitine [cytosol] → (11Z,14Z,17Z)-eicosatrienoylcarnitine [cytosol] + L-carnitine [mitochondria] | several | - | Slc22a1 or Slc22a27 or Slc22a28 or Slc22a29 or Slc22a30 or Slc22a4 or Slc25a20 or Slc25a29 | -
MA-R02737 | 13,16,19-docosatrienoylcarnitine [cytosol] + L-carnitine [mitochondria] → 13,16,19-docosatrienoylcarnitine [mitochondria] + L-carnitine [cytosol] | several | - | Slc22a1 or Slc22a27 or Slc22a28 or Slc22a29 or Slc22a30 or Slc22a4 or Slc25a20 or Slc25a29 | -
MA-R02737_REV: (reversible) | 13,16,19-docosatrienoylcarnitine [mitochondria] + L-carnitine [cytosol] → 13,16,19-docosatrienoylcarnitine [cytosol] + L-carnitine [mitochondria] | several | - | Slc22a1 or Slc22a27 or Slc22a28 or Slc22a29 or Slc22a30 or Slc22a4 or Slc25a20 or Slc25a29 | -
MA-R02740 | 10,13,16,19-docosatetraenoylcarnitine [cytosol] + L-carnitine [mitochondria] → 10,13,16,19-docosatetraenoylcarnitine [mitochondria] + L-carnitine [cytosol] | several | - | Slc22a1 or Slc22a27 or Slc22a28 or Slc22a29 or Slc22a30 or Slc22a4 or Slc25a20 or Slc25a29 | -
MA-R02740_REV: (reversible) | 10,13,16,19-docosatetraenoylcarnitine [mitochondria] + L-carnitine [cytosol] → 10,13,16,19-docosatetraenoylcarnitine [cytosol] + L-carnitine [mitochondria] | several | - | Slc22a1 or Slc22a27 or Slc22a28 or Slc22a29 or Slc22a30 or Slc22a4 or Slc25a20 or Slc25a29 | -
MA-R02764 | (4Z,7Z,10Z,13Z,16Z)-docosapentaenoylcarnitine [cytosol] + L-carnitine [mitochondria] → (4Z,7Z,10Z,13Z,16Z)-docosapentaenoylcarnitine [mitochondria] + L-carnitine [cytosol] | several | - | Slc22a1 or Slc22a27 or Slc22a28 or Slc22a29 or Slc22a30 or Slc22a4 or Slc25a20 or Slc25a29 | -
MA-R02764_REV: (reversible) | (4Z,7Z,10Z,13Z,16Z)-docosapentaenoylcarnitine [mitochondria] + L-carnitine [cytosol] → (4Z,7Z,10Z,13Z,16Z)-docosapentaenoylcarnitine [cytosol] + L-carnitine [mitochondria] | several | - | Slc22a1 or Slc22a27 or Slc22a28 or Slc22a29 or Slc22a30 or Slc22a4 or Slc25a20 or Slc25a29 | -
MA-R02772 | (13Z,16Z)-docosadienoylcarnitine [cytosol] + L-carnitine [mitochondria] → (13Z,16Z)-docosadienoylcarnitine [mitochondria] + L-carnitine [cytosol] | several | - | Slc22a1 or Slc22a27 or Slc22a28 or Slc22a29 or Slc22a30 or Slc22a4 or Slc25a20 or Slc25a29 | -
MA-R02772_REV: (reversible) | (13Z,16Z)-docosadienoylcarnitine [mitochondria] + L-carnitine [cytosol] → (13Z,16Z)-docosadienoylcarnitine [cytosol] + L-carnitine [mitochondria] | several | - | Slc22a1 or Slc22a27 or Slc22a28 or Slc22a29 or Slc22a30 or Slc22a4 or Slc25a20 or Slc25a29 | -
MA-R02775 | 10,13,16-docosatrienoylcarnitine [cytosol] + L-carnitine [mitochondria] → 10,13,16-docosatrienoylcarnitine [mitochondria] + L-carnitine [cytosol] | several | - | Slc22a1 or Slc22a27 or Slc22a28 or Slc22a29 or Slc22a30 or Slc22a4 or Slc25a20 or Slc25a29 | -
MA-R02775_REV: (reversible) | 10,13,16-docosatrienoylcarnitine [mitochondria] + L-carnitine [cytosol] → 10,13,16-docosatrienoylcarnitine [cytosol] + L-carnitine [mitochondria] | several | - | Slc22a1 or Slc22a27 or Slc22a28 or Slc22a29 or Slc22a30 or Slc22a4 or Slc25a20 or Slc25a29 | -
MA-R03519 | 4(R),8-dimethyl-nonanoyl-CoA + L-carnitine → 4,8-dimethylnonanoylcarnitine + CoA | mitochondria | - | - | -
MA-R03519_REV: (reversible) | 4,8-dimethylnonanoylcarnitine + CoA → 4(R),8-dimethyl-nonanoyl-CoA + L-carnitine | mitochondria | - | - | -
MA-R03520 | 4,8-dimethylnonanoylcarnitine [cytosol] + L-carnitine [mitochondria] → 4,8-dimethylnonanoylcarnitine [mitochondria] + L-carnitine [cytosol] | several | - | - | -
MA-R03520_REV: (reversible) | 4,8-dimethylnonanoylcarnitine [mitochondria] + L-carnitine [cytosol] → 4,8-dimethylnonanoylcarnitine [cytosol] + L-carnitine [mitochondria] | several | - | - | -
MA-R08417 | 2(S),6-dimethyl-heptanoyl-CoA + L-carnitine → 2,6-dimethylheptanoyl-carnitine + CoA | mitochondria | - | - | -
MA-R08417_REV: (reversible) | 2,6-dimethylheptanoyl-carnitine + CoA → 2(S),6-dimethyl-heptanoyl-CoA + L-carnitine | mitochondria | - | - | -
MA-R08418 | 2,6-dimethylheptanoyl-carnitine [cytosol] + L-carnitine [mitochondria] → 2,6-dimethylheptanoyl-carnitine [mitochondria] + L-carnitine [cytosol] | several | - | - | -
MA-R08418_REV: (reversible) | 2,6-dimethylheptanoyl-carnitine [mitochondria] + L-carnitine [cytosol] → 2,6-dimethylheptanoyl-carnitine [cytosol] + L-carnitine [mitochondria] | several | - | - | -
MA-R00160_REV: (reversible) | L-carnitine [mitochondria] + O-butanoylcarnitine [cytosol] → L-carnitine [cytosol] + O-butanoylcarnitine [mitochondria] | several | - | Slc25a20 | -
MA-R02609 | L-carnitine [cytosol] + tetradecanoylcarnitine [mitochondria] → L-carnitine [mitochondria] + tetradecanoylcarnitine [cytosol] | several | - | Slc22a1 or Slc22a27 or Slc22a28 or Slc22a29 or Slc22a30 or Slc22a4 or Slc25a20 or Slc25a29 | -
MA-R02596_REV: (reversible) | L-carnitine [mitochondria] + O-propanoylcarnitine [cytosol] → L-carnitine [cytosol] + O-propanoylcarnitine [mitochondria] | several | - | Slc25a20 or Slc25a29 | -
MA-R02612 | L-carnitine [cytosol] + tetradecenoylcarnitine(5) [mitochondria] → L-carnitine [mitochondria] + tetradecenoylcarnitine(5) [cytosol] | several | - | Slc22a1 or Slc22a27 or Slc22a28 or Slc22a29 or Slc22a30 or Slc22a4 or Slc25a20 or Slc25a29 | -
MA-R02606_REV: (reversible) | L-carnitine [mitochondria] + tridecanoylcarnitine [cytosol] → L-carnitine [cytosol] + tridecanoylcarnitine [mitochondria] | several | - | Slc22a1 or Slc22a27 or Slc22a28 or Slc22a29 or Slc22a30 or Slc22a4 or Slc25a20 or Slc25a29 | -
MA-R02616 | L-carnitine [cytosol] + tetradecenoylcarnitine(7) [mitochondria] → L-carnitine [mitochondria] + tetradecenoylcarnitine(7) [cytosol] | several | - | Slc22a1 or Slc22a27 or Slc22a28 or Slc22a29 or Slc22a30 or Slc22a4 or Slc25a20 or Slc25a29 | -
MA-R02609_REV: (reversible) | L-carnitine [mitochondria] + tetradecanoylcarnitine [cytosol] → L-carnitine [cytosol] + tetradecanoylcarnitine [mitochondria] | several | - | Slc22a1 or Slc22a27 or Slc22a28 or Slc22a29 or Slc22a30 or Slc22a4 or Slc25a20 or Slc25a29 | -
MA-R02621 | L-carnitine [cytosol] + tetradecenoylcarnitine(9) [mitochondria] → L-carnitine [mitochondria] + tetradecenoylcarnitine(9) [cytosol] | several | - | Slc22a1 or Slc22a27 or Slc22a28 or Slc22a29 or Slc22a30 or Slc22a4 or Slc25a20 or Slc25a29 | -
MA-R02612_REV: (reversible) | L-carnitine [mitochondria] + tetradecenoylcarnitine(5) [cytosol] → L-carnitine [cytosol] + tetradecenoylcarnitine(5) [mitochondria] | several | - | Slc22a1 or Slc22a27 or Slc22a28 or Slc22a29 or Slc22a30 or Slc22a4 or Slc25a20 or Slc25a29 | -
MA-R02624 | L-carnitine [cytosol] + pentadecanoylcarnitine [mitochondria] → L-carnitine [mitochondria] + pentadecanoylcarnitine [cytosol] | several | - | Slc22a1 or Slc22a27 or Slc22a28 or Slc22a29 or Slc22a30 or Slc22a4 or Slc25a20 or Slc25a29 | -
MA-R02616_REV: (reversible) | L-carnitine [mitochondria] + tetradecenoylcarnitine(7) [cytosol] → L-carnitine [cytosol] + tetradecenoylcarnitine(7) [mitochondria] | several | - | Slc22a1 or Slc22a27 or Slc22a28 or Slc22a29 or Slc22a30 or Slc22a4 or Slc25a20 or Slc25a29 | -
MA-R02629 | L-carnitine [cytosol] + L-palmitoylcarnitine [mitochondria] → L-carnitine [mitochondria] + L-palmitoylcarnitine [cytosol] | several | - | Slc22a1 or Slc22a27 or Slc22a28 or Slc22a29 or Slc22a30 or Slc22a4 or Slc25a20 or Slc25a29 | -
MA-R02621_REV: (reversible) | L-carnitine [mitochondria] + tetradecenoylcarnitine(9) [cytosol] → L-carnitine [cytosol] + tetradecenoylcarnitine(9) [mitochondria] | several | - | Slc22a1 or Slc22a27 or Slc22a28 or Slc22a29 or Slc22a30 or Slc22a4 or Slc25a20 or Slc25a29 | -
MA-R02634 | hexadecenoylcarnitine(9) [mitochondria] + L-carnitine [cytosol] → hexadecenoylcarnitine(9) [cytosol] + L-carnitine [mitochondria] | several | - | Slc22a1 or Slc22a27 or Slc22a28 or Slc22a29 or Slc22a30 or Slc22a4 or Slc25a20 or Slc25a29 | -
MA-R02634_REV: (reversible) | hexadecenoylcarnitine(9) [cytosol] + L-carnitine [mitochondria] → hexadecenoylcarnitine(9) [mitochondria] + L-carnitine [cytosol] | several | - | Slc22a1 or Slc22a27 or Slc22a28 or Slc22a29 or Slc22a30 or Slc22a4 or Slc25a20 or Slc25a29 | -
arm_MA-R02635_REV: (reversible) (arm) | CoA + hexadecenoylcarnitine(9) → pmet_MA-R02635_REV | mitochondria | - | Cpt2 or Crat | -
MA-R02635_REVNo1: (reversible) (No1) | 2.8461e-06 prot_P52825 [cytosol] + pmet_MA-R02635_REV [mitochondria] → 7-hexadecenoyl-CoA [mitochondria] + L-carnitine [mitochondria] | several | - | Cpt2 | -
arm_MA-R02635: (arm) | 7-hexadecenoyl-CoA + L-carnitine → pmet_MA-R02635 | mitochondria | - | Cpt2 or Crat | -
MA-R02635No1: (No1) | 2.8461e-06 prot_P52825 [cytosol] + pmet_MA-R02635 [mitochondria] → CoA [mitochondria] + hexadecenoylcarnitine(9) [mitochondria] | several | - | Cpt2 | -
MA-R02635No2: (No2) | 2.8461e-06 prot_P47934 [cytosol] + pmet_MA-R02635 [mitochondria] → CoA [mitochondria] + hexadecenoylcarnitine(9) [mitochondria] | several | - | Crat | -
MA-R02624_REV: (reversible) | L-carnitine [mitochondria] + pentadecanoylcarnitine [cytosol] → L-carnitine [cytosol] + pentadecanoylcarnitine [mitochondria] | several | - | Slc22a1 or Slc22a27 or Slc22a28 or Slc22a29 or Slc22a30 or Slc22a4 or Slc25a20 or Slc25a29 | -
MA-R02638 | L-carnitine [cytosol] + palmitoleoyl-carnitine [mitochondria] → L-carnitine [mitochondria] + palmitoleoyl-carnitine [cytosol] | several | - | Slc22a1 or Slc22a27 or Slc22a28 or Slc22a29 or Slc22a30 or Slc22a4 or Slc25a20 or Slc25a29 | -
MA-R02629_REV: (reversible) | L-carnitine [mitochondria] + L-palmitoylcarnitine [cytosol] → L-carnitine [cytosol] + L-palmitoylcarnitine [mitochondria] | several | - | Slc22a1 or Slc22a27 or Slc22a28 or Slc22a29 or Slc22a30 or Slc22a4 or Slc25a20 or Slc25a29 | -
MA-R02644 | heptadecanoylcarnitine [mitochondria] + L-carnitine [cytosol] → heptadecanoylcarnitine [cytosol] + L-carnitine [mitochondria] | several | - | Slc22a1 or Slc22a27 or Slc22a28 or Slc22a29 or Slc22a30 or Slc22a4 or Slc25a20 or Slc25a29 | -
MA-R02644_REV: (reversible) | heptadecanoylcarnitine [cytosol] + L-carnitine [mitochondria] → heptadecanoylcarnitine [mitochondria] + L-carnitine [cytosol] | several | - | Slc22a1 or Slc22a27 or Slc22a28 or Slc22a29 or Slc22a30 or Slc22a4 or Slc25a20 or Slc25a29 | -
arm_MA-R02646: (arm) | CoA + heptadecanoylcarnitine → pmet_MA-R02646 | mitochondria | - | Cpt2 or Crat | -
MA-R02646No1: (No1) | 2.8461e-06 prot_P52825 [cytosol] + pmet_MA-R02646 [mitochondria] → heptadecanoyl-CoA [mitochondria] + L-carnitine [mitochondria] | several | - | Cpt2 | -
arm_MA-R02646_REV: (reversible) (arm) | heptadecanoyl-CoA + L-carnitine → pmet_MA-R02646_REV | mitochondria | - | Cpt2 or Crat | -
MA-R02646_REVNo1: (reversible) (No1) | 2.8461e-06 prot_P52825 [cytosol] + pmet_MA-R02646_REV [mitochondria] → CoA [mitochondria] + heptadecanoylcarnitine [mitochondria] | several | - | Cpt2 | -
MA-R02646_REVNo2: (reversible) (No2) | 2.8461e-06 prot_P47934 [cytosol] + pmet_MA-R02646_REV [mitochondria] → CoA [mitochondria] + heptadecanoylcarnitine [mitochondria] | several | - | Crat | -
MA-R02638_REV: (reversible) | L-carnitine [mitochondria] + palmitoleoyl-carnitine [cytosol] → L-carnitine [cytosol] + palmitoleoyl-carnitine [mitochondria] | several | - | Slc22a1 or Slc22a27 or Slc22a28 or Slc22a29 or Slc22a30 or Slc22a4 or Slc25a20 or Slc25a29 | -
MA-R02649 | heptadecenoylcarnitine(7) [mitochondria] + L-carnitine [cytosol] → heptadecenoylcarnitine(7) [cytosol] + L-carnitine [mitochondria] | several | - | Slc22a1 or Slc22a27 or Slc22a28 or Slc22a29 or Slc22a30 or Slc22a4 or Slc25a20 or Slc25a29 | -
MA-R02649_REV: (reversible) | heptadecenoylcarnitine(7) [cytosol] + L-carnitine [mitochondria] → heptadecenoylcarnitine(7) [mitochondria] + L-carnitine [cytosol] | several | - | Slc22a1 or Slc22a27 or Slc22a28 or Slc22a29 or Slc22a30 or Slc22a4 or Slc25a20 or Slc25a29 | -
arm_MA-R02650_REV: (reversible) (arm) | CoA + heptadecenoylcarnitine(7) → pmet_MA-R02650_REV | mitochondria | - | Cpt2 or Crat | -
MA-R02650_REVNo1: (reversible) (No1) | 2.8461e-06 prot_P52825 [cytosol] + pmet_MA-R02650_REV [mitochondria] → (10Z)-heptadecenoyl-CoA [mitochondria] + L-carnitine [mitochondria] | several | - | Cpt2 | -
arm_MA-R02650: (arm) | (10Z)-heptadecenoyl-CoA + L-carnitine → pmet_MA-R02650 | mitochondria | - | Cpt2 or Crat | -
MA-R02650No1: (No1) | 2.8461e-06 prot_P52825 [cytosol] + pmet_MA-R02650 [mitochondria] → CoA [mitochondria] + heptadecenoylcarnitine(7) [mitochondria] | several | - | Cpt2 | -
MA-R02650No2: (No2) | 2.8461e-06 prot_P47934 [cytosol] + pmet_MA-R02650 [mitochondria] → CoA [mitochondria] + heptadecenoylcarnitine(7) [mitochondria] | several | - | Crat | -
MA-R02652_REV: (reversible) | heptadecenoylcarnitine(8) [cytosol] + L-carnitine [mitochondria] → heptadecenoylcarnitine(8) [mitochondria] + L-carnitine [cytosol] | several | - | Slc22a1 or Slc22a27 or Slc22a28 or Slc22a29 or Slc22a30 or Slc22a4 or Slc25a20 or Slc25a29 | -
MA-R02652 | heptadecenoylcarnitine(8) [mitochondria] + L-carnitine [cytosol] → heptadecenoylcarnitine(8) [cytosol] + L-carnitine [mitochondria] | several | - | Slc22a1 or Slc22a27 or Slc22a28 or Slc22a29 or Slc22a30 or Slc22a4 or Slc25a20 or Slc25a29 | -
MA-R02655_REV: (reversible) | L-carnitine [mitochondria] + stearoylcarnitine [cytosol] → L-carnitine [cytosol] + stearoylcarnitine [mitochondria] | several | - | Slc22a1 or Slc22a27 or Slc22a28 or Slc22a29 or Slc22a30 or Slc22a4 or Slc25a20 or Slc25a29 | -
MA-R02655 | L-carnitine [cytosol] + stearoylcarnitine [mitochondria] → L-carnitine [mitochondria] + stearoylcarnitine [cytosol] | several | - | Slc22a1 or Slc22a27 or Slc22a28 or Slc22a29 or Slc22a30 or Slc22a4 or Slc25a20 or Slc25a29 | -
MA-R02658_REV: (reversible) | L-carnitine [mitochondria] + octadecenoylcarnitine(5) [cytosol] → L-carnitine [cytosol] + octadecenoylcarnitine(5) [mitochondria] | several | - | Slc22a1 or Slc22a27 or Slc22a28 or Slc22a29 or Slc22a30 or Slc22a4 or Slc25a20 or Slc25a29 | -
MA-R02658 | L-carnitine [cytosol] + octadecenoylcarnitine(5) [mitochondria] → L-carnitine [mitochondria] + octadecenoylcarnitine(5) [cytosol] | several | - | Slc22a1 or Slc22a27 or Slc22a28 or Slc22a29 or Slc22a30 or Slc22a4 or Slc25a20 or Slc25a29 | -
MA-R02661_REV: (reversible) | L-carnitine [mitochondria] + octadecenoylcarnitine(7) [cytosol] → L-carnitine [cytosol] + octadecenoylcarnitine(7) [mitochondria] | several | - | Slc22a1 or Slc22a27 or Slc22a28 or Slc22a29 or Slc22a30 or Slc22a4 or Slc25a20 or Slc25a29 | -
MA-R02661 | L-carnitine [cytosol] + octadecenoylcarnitine(7) [mitochondria] → L-carnitine [mitochondria] + octadecenoylcarnitine(7) [cytosol] | several | - | Slc22a1 or Slc22a27 or Slc22a28 or Slc22a29 or Slc22a30 or Slc22a4 or Slc25a20 or Slc25a29 | -
MA-R02664_REV: (reversible) | L-carnitine [mitochondria] + L-oleoylcarnitine [cytosol] → L-carnitine [cytosol] + L-oleoylcarnitine [mitochondria] | several | - | Slc22a1 or Slc22a27 or Slc22a28 or Slc22a29 or Slc22a30 or Slc22a4 or Slc25a20 or Slc25a29 | -
MA-R02664 | L-carnitine [cytosol] + L-oleoylcarnitine [mitochondria] → L-carnitine [mitochondria] + L-oleoylcarnitine [cytosol] | several | - | Slc22a1 or Slc22a27 or Slc22a28 or Slc22a29 or Slc22a30 or Slc22a4 or Slc25a20 or Slc25a29 | -
MA-R02670_REV: (reversible) | L-carnitine [mitochondria] + octadecenoylcarnitine(11) [cytosol] → L-carnitine [cytosol] + octadecenoylcarnitine(11) [mitochondria] | several | - | Slc22a1 or Slc22a27 or Slc22a28 or Slc22a29 or Slc22a30 or Slc22a4 or Slc25a20 or Slc25a29 | -
MA-R02670 | L-carnitine [cytosol] + octadecenoylcarnitine(11) [mitochondria] → L-carnitine [mitochondria] + octadecenoylcarnitine(11) [cytosol] | several | - | Slc22a1 or Slc22a27 or Slc22a28 or Slc22a29 or Slc22a30 or Slc22a4 or Slc25a20 or Slc25a29 | -
MA-R02676_REV: (reversible) | L-carnitine [mitochondria] + nonadecanoylcarnitine [cytosol] → L-carnitine [cytosol] + nonadecanoylcarnitine [mitochondria] | several | - | Slc22a1 or Slc22a27 or Slc22a28 or Slc22a29 or Slc22a30 or Slc22a4 or Slc25a20 or Slc25a29 | -
MA-R02676 | L-carnitine [cytosol] + nonadecanoylcarnitine [mitochondria] → L-carnitine [mitochondria] + nonadecanoylcarnitine [cytosol] | several | - | Slc22a1 or Slc22a27 or Slc22a28 or Slc22a29 or Slc22a30 or Slc22a4 or Slc25a20 or Slc25a29 | -
MA-R02679_REV: (reversible) | eicosanoylcarnitine [cytosol] + L-carnitine [mitochondria] → eicosanoylcarnitine [mitochondria] + L-carnitine [cytosol] | several | - | Slc22a1 or Slc22a27 or Slc22a28 or Slc22a29 or Slc22a30 or Slc22a4 or Slc25a20 or Slc25a29 | -
MA-R02679 | eicosanoylcarnitine [mitochondria] + L-carnitine [cytosol] → eicosanoylcarnitine [cytosol] + L-carnitine [mitochondria] | several | - | Slc22a1 or Slc22a27 or Slc22a28 or Slc22a29 or Slc22a30 or Slc22a4 or Slc25a20 or Slc25a29 | -
MA-R02682_REV: (reversible) | eicosenoylcarnitine(7) [cytosol] + L-carnitine [mitochondria] → eicosenoylcarnitine(7) [mitochondria] + L-carnitine [cytosol] | several | - | Slc22a1 or Slc22a27 or Slc22a28 or Slc22a29 or Slc22a30 or Slc22a4 or Slc25a20 or Slc25a29 | -
MA-R02682 | eicosenoylcarnitine(7) [mitochondria] + L-carnitine [cytosol] → eicosenoylcarnitine(7) [cytosol] + L-carnitine [mitochondria] | several | - | Slc22a1 or Slc22a27 or Slc22a28 or Slc22a29 or Slc22a30 or Slc22a4 or Slc25a20 or Slc25a29 | -
MA-R02685_REV: (reversible) | eicosenoylcarnitine(9) [cytosol] + L-carnitine [mitochondria] → eicosenoylcarnitine(9) [mitochondria] + L-carnitine [cytosol] | several | - | Slc22a1 or Slc22a27 or Slc22a28 or Slc22a29 or Slc22a30 or Slc22a4 or Slc25a20 or Slc25a29 | -
MA-R02685 | eicosenoylcarnitine(9) [mitochondria] + L-carnitine [cytosol] → eicosenoylcarnitine(9) [cytosol] + L-carnitine [mitochondria] | several | - | Slc22a1 or Slc22a27 or Slc22a28 or Slc22a29 or Slc22a30 or Slc22a4 or Slc25a20 or Slc25a29 | -
MA-R02688_REV: (reversible) | eicosenoylcarnitine(11) [cytosol] + L-carnitine [mitochondria] → eicosenoylcarnitine(11) [mitochondria] + L-carnitine [cytosol] | several | - | Slc22a1 or Slc22a27 or Slc22a28 or Slc22a29 or Slc22a30 or Slc22a4 or Slc25a20 or Slc25a29 | -
MA-R02688 | eicosenoylcarnitine(11) [mitochondria] + L-carnitine [cytosol] → eicosenoylcarnitine(11) [cytosol] + L-carnitine [mitochondria] | several | - | Slc22a1 or Slc22a27 or Slc22a28 or Slc22a29 or Slc22a30 or Slc22a4 or Slc25a20 or Slc25a29 | -
MA-R02700_REV: (reversible) | heneicosanoylcarnitine [cytosol] + L-carnitine [mitochondria] → heneicosanoylcarnitine [mitochondria] + L-carnitine [cytosol] | several | - | Slc22a1 or Slc22a27 or Slc22a28 or Slc22a29 or Slc22a30 or Slc22a4 or Slc25a20 or Slc25a29 | -
MA-R02700 | heneicosanoylcarnitine [mitochondria] + L-carnitine [cytosol] → heneicosanoylcarnitine [cytosol] + L-carnitine [mitochondria] | several | - | Slc22a1 or Slc22a27 or Slc22a28 or Slc22a29 or Slc22a30 or Slc22a4 or Slc25a20 or Slc25a29 | -
MA-R02703_REV: (reversible) | docosanoylcarnitine [cytosol] + L-carnitine [mitochondria] → docosanoylcarnitine [mitochondria] + L-carnitine [cytosol] | several | - | Slc22a1 or Slc22a27 or Slc22a28 or Slc22a29 or Slc22a30 or Slc22a4 or Slc25a20 or Slc25a29 | -
MA-R02703 | docosanoylcarnitine [mitochondria] + L-carnitine [cytosol] → docosanoylcarnitine [cytosol] + L-carnitine [mitochondria] | several | - | Slc22a1 or Slc22a27 or Slc22a28 or Slc22a29 or Slc22a30 or Slc22a4 or Slc25a20 or Slc25a29 | -
MA-R02706_REV: (reversible) | docosenoylcarnitine [cytosol] + L-carnitine [mitochondria] → docosenoylcarnitine [mitochondria] + L-carnitine [cytosol] | several | - | Slc22a1 or Slc22a27 or Slc22a28 or Slc22a29 or Slc22a30 or Slc22a4 or Slc25a20 or Slc25a29 | -
MA-R02706 | docosenoylcarnitine [mitochondria] + L-carnitine [cytosol] → docosenoylcarnitine [cytosol] + L-carnitine [mitochondria] | several | - | Slc22a1 or Slc22a27 or Slc22a28 or Slc22a29 or Slc22a30 or Slc22a4 or Slc25a20 or Slc25a29 | -
MA-R02709_REV: (reversible) | docosenoylcarnitine(11) [cytosol] + L-carnitine [mitochondria] → docosenoylcarnitine(11) [mitochondria] + L-carnitine [cytosol] | several | - | Slc22a1 or Slc22a27 or Slc22a28 or Slc22a29 or Slc22a30 or Slc22a4 or Slc25a20 or Slc25a29 | -